blankName (QuantitativeBiology/ai-hackathon-humangem): Transport reactions (part 4 of 20)
Organism: Homo sapiens
4157 reactions and 563 genes.

461. Taurodeoxycholic acid 3-sulfate ABC bile acid transporter (MAR12291)
   ATP [cytosol] + H2O [cytosol] + Taurodeoxycholic acid 3-sulfate [cytosol] -> ADP [cytosol] + H+ [cytosol] + Pi [cytosol] + Taurodeoxycholic acid 3-sulfate [extracellular]
   Genes: ABCC2 or ABCC3 or ABCG2 or ABCC4
   Evidence: PMID 19131563, 25210150

462. Taurochenodeoxycholic acid 3-sulfate ABC bile acid transporter (MAR12287)
   ATP [cytosol] + H2O [cytosol] + Taurochenodeoxycholic acid 3-sulfate [cytosol] -> ADP [cytosol] + H+ [cytosol] + Pi [cytosol] + Taurochenodeoxycholic acid 3-sulfate [extracellular]
   Genes: ABCC2 or ABCC3 or ABCG2 or ABCC4
   Evidence: PMID 19131563, 25210150

463. Taurocholic acid 3-sulfate ABC bile acid transporter (MAR12284)
   ATP [cytosol] + H2O [cytosol] + Taurocholic acid 3-sulfate [cytosol] -> ADP [cytosol] + H+ [cytosol] + Pi [cytosol] + Taurocholic acid 3-sulfate [extracellular]
   Genes: ABCC2 or ABCC3 or ABCG2 or ABCC4
   Evidence: PMID 19131563, 25210150

464. Lithocholic acid 3-sulfate ABC bile acid transporter (MAR12280)
   ATP [cytosol] + H2O [cytosol] + Lithocholic acid 3-sulfate [cytosol] -> ADP [cytosol] + H+ [cytosol] + Pi [cytosol] + Lithocholic acid 3-sulfate [extracellular]
   Genes: ABCC2 or ABCC3 or ABCG2 or ABCC4
   Evidence: PMID 19131563, 25210150

465. Isocholic acid ABC bile acid transporter (MAR12269)
   ATP [cytosol] + H2O [cytosol] + Isochenodeoxycholic acid; 3beta,7alpha,12alpha-Trihydroxy-5beta-cholanic acid [cytosol] -> ADP [cytosol] + H+ [cytosol] + Pi [cytosol] + Isochenodeoxycholic acid; 3beta,7alpha,12alpha-Trihydroxy-5beta-cholanic acid [extracellular]
   Genes: ABCC2 or ABCB11 or ABCC3 or ABCC4
   Evidence: PMID 25210150, 26579438, 23506869

466. Isocholic acid transport via sodium cotransport (MAR12271)
   2 Na+ [extracellular] + Isochenodeoxycholic acid; 3beta,7alpha,12alpha-Trihydroxy-5beta-cholanic acid [extracellular] -> 2 Na+ [cytosol] + Isochenodeoxycholic acid; 3beta,7alpha,12alpha-Trihydroxy-5beta-cholanic acid [cytosol]
   Genes: SLC10A1 or SLC10A2
   Evidence: PMID 25210150, 26579438

467. Isochenodeoxycholic acid ABC bile acid transporter (MAR12266)
   ATP [cytosol] + H2O [cytosol] + Isochenodeoxycholic acid; 3beta,7alpha-Dihydroxy-5beta-cholanic acid [cytosol] -> ADP [cytosol] + H+ [cytosol] + Pi [cytosol] + Isochenodeoxycholic acid; 3beta,7alpha-Dihydroxy-5beta-cholanic acid [extracellular]
   Genes: ABCC2 or ABCB11 or ABCC3 or ABCC4
   Evidence: PMID 25210150, 26579438, 23506869

468. Isochenodeoxycholic acid transport via sodium cotransport (MAR12268)
   2 Na+ [extracellular] + Isochenodeoxycholic acid; 3beta,7alpha-Dihydroxy-5beta-cholanic acid [extracellular] -> 2 Na+ [cytosol] + Isochenodeoxycholic acid; 3beta,7alpha-Dihydroxy-5beta-cholanic acid [cytosol]
   Genes: SLC10A1 or SLC10A2
   Evidence: PMID 25210150, 26579438

469. hyocholic acid ABC bile acid transporter (MAR12262)
   ATP [cytosol] + H2O [cytosol] + Hyocholic acid; gamma-Muricholate [cytosol] -> ADP [cytosol] + H+ [cytosol] + Pi [cytosol] + Hyocholic acid; gamma-Muricholate [extracellular]
   Genes: ABCC2 or ABCB11 or ABCC3
   Evidence: PMID 25210150, 26579438

470. hyocholic acid transport via sodium cotransport (MAR12264)
   2 Na+ [extracellular] + Hyocholic acid; gamma-Muricholate [extracellular] -> 2 Na+ [cytosol] + Hyocholic acid; gamma-Muricholate [cytosol]
   Genes: SLC10A1 or SLC10A2
   Evidence: PMID 25210150, 26579438

471. Bile salt transport (hyocholic acid) (MAR12265)
   Hyocholic acid; gamma-Muricholate [cytosol] <-> Hyocholic acid; gamma-Muricholate [endoplasmic reticulum]
   Evidence: PMID 15975683

472. Glycoursodeoxycholic acid 3-sulfate ABC bile acid transporter (MAR12243)
   ATP [cytosol] + H2O [cytosol] + Glycoursodeoxycholic acid 3-sulfate [cytosol] -> ADP [cytosol] + H+ [cytosol] + Pi [cytosol] + Glycoursodeoxycholic acid 3-sulfate [extracellular]
   Genes: ABCC2 or ABCC3 or ABCG2 or ABCC4
   Evidence: PMID 19131563, 25210150

473. Glycodeoxycholic acid 3-sulfate ABC bile acid transporter (MAR12240)
   ATP [cytosol] + H2O [cytosol] + Glycodeoxycholic acid 3-sulfate [cytosol] -> ADP [cytosol] + H+ [cytosol] + Pi [cytosol] + Glycodeoxycholic acid 3-sulfate [extracellular]
   Genes: ABCC2 or ABCC3 or ABCG2 or ABCC4
   Evidence: PMID 19131563, 25210150

474. Glycochenodeoxycholic acid 3-sulfate ABC bile acid transporter (MAR12237)
   ATP [cytosol] + H2O [cytosol] + Glycochenodeoxycholic acid 3-sulfate [cytosol] -> ADP [cytosol] + H+ [cytosol] + Pi [cytosol] + Glycochenodeoxycholic acid 3-sulfate [extracellular]
   Genes: ABCC2 or ABCC3 or ABCG2 or ABCC4
   Evidence: PMID 19131563, 25210150

475. Glycocholic acid 3-sulfate ABC bile acid transporter (MAR12234)
   ATP [cytosol] + H2O [cytosol] + Glycocholic acid 3-sulfate [cytosol] -> ADP [cytosol] + H+ [cytosol] + Pi [cytosol] + Glycocholic acid 3-sulfate [extracellular]
   Genes: ABCC2 or ABCC3 or ABCG2 or ABCC4
   Evidence: PMID 19131563, 25210150

476. Deoxycholic acid 3-sulfate ABC bile acid transporter (MAR12195)
   ATP [cytosol] + H2O [cytosol] + Deoxycholic acid 3-sulfate [cytosol] -> ADP [cytosol] + H+ [cytosol] + Pi [cytosol] + Deoxycholic acid 3-sulfate [extracellular]
   Genes: ABCC2 or ABCC3 or ABCG2 or ABCC4
   Evidence: PMID 19131563, 25210150

477. Coprostanol ABC bile acid transporter (MAR12184)
   ATP [cytosol] + H2O [cytosol] + Coprostanol [cytosol] -> ADP [cytosol] + H+ [cytosol] + Pi [cytosol] + Coprostanol [extracellular]
   Genes: ABCC2 or ABCB11 or ABCC3 or ABCC4
   Evidence: PMID 25210150, 26579438, 23506869

478. Coprostanol transport via sodium cotransport (MAR12186)
   2 Na+ [extracellular] + Coprostanol [extracellular] -> 2 Na+ [cytosol] + Coprostanol [cytosol]
   Genes: SLC10A1 or SLC10A2
   Evidence: PMID 25210150, 26579438

479. Transport of Bile Acid, Sulfochenodeoxycholate, Active Transport (MAR10454)
   ATP [cytosol] + H2O [cytosol] + sulfochenodeoxycholate [cytosol] -> ADP [cytosol] + H+ [cytosol] + Pi [cytosol] + sulfochenodeoxycholate [extracellular]
   Genes: ABCC2 or ABCC3 or ABCG2 or ABCC4
   Evidence: PMID 19498215

480. MAR05439
   2 Na+ [extracellular] + sulfochenodeoxycholate [extracellular] -> 2 Na+ [cytosol] + sulfochenodeoxycholate [cytosol]
   Genes: SLC10A1 or SLC10A2
   Evidence: PMID 11076396, 11819755, 17404808, 6384004

481. Cholic acid 3-sulfate ABC bile acid transporter (MAR12171)
   ATP [cytosol] + H2O [cytosol] + Cholic acid 3-sulfate [cytosol] -> ADP [cytosol] + H+ [cytosol] + Pi [cytosol] + Cholic acid 3-sulfate [extracellular]
   Genes: ABCC2 or ABCC3 or ABCG2 or ABCC4
   Evidence: PMID 19131563, 25210150

482. 7-Dehydrocholic acid ABC bile acid transporter (MAR12164)
   ATP [cytosol] + H2O [cytosol] + 7-Dehydrocholic acid; 7-Oxodeoxycholic acid; 7oxo-3alpha,12alpha-Dihydroxy-5beta-cholan-24-oic acid [cytosol] -> ADP [cytosol] + H+ [cytosol] + Pi [cytosol] + 7-Dehydrocholic acid; 7-Oxodeoxycholic acid; 7oxo-3alpha,12alpha-Dihydroxy-5beta-cholan-24-oic acid [extracellular]
   Genes: ABCC2 or ABCB11 or ABCC3 or ABCC4
   Evidence: PMID 25210150, 26579438, 23506869

483. 7-Dehydrocholic acid transport via sodium cotransport (MAR12166)
   2 Na+ [extracellular] + 7-Dehydrocholic acid; 7-Oxodeoxycholic acid; 7oxo-3alpha,12alpha-Dihydroxy-5beta-cholan-24-oic acid [extracellular] -> 2 Na+ [cytosol] + 7-Dehydrocholic acid; 7-Oxodeoxycholic acid; 7oxo-3alpha,12alpha-Dihydroxy-5beta-cholan-24-oic acid [cytosol]
   Genes: SLC10A1 or SLC10A2
   Evidence: PMID 25210150, 26579438

484. 7-Dehydrochenodeoxycholic acid ABC bile acid transporter (MAR12161)
   ATP [cytosol] + H2O [cytosol] + 7-Dehydrochenodeoxycholic acid; 7oxo-3alpha-hydroxy-5beta-cholan-24-oic acid [cytosol] -> ADP [cytosol] + H+ [cytosol] + Pi [cytosol] + 7-Dehydrochenodeoxycholic acid; 7oxo-3alpha-hydroxy-5beta-cholan-24-oic acid [extracellular]
   Genes: ABCC2 or ABCB11 or ABCC3 or ABCC4
   Evidence: PMID 25210150, 26579438, 23506869

485. 7-Dehydrochenodeoxycholic acid transport via sodium cotransport (MAR12163)
   2 Na+ [extracellular] + 7-Dehydrochenodeoxycholic acid; 7oxo-3alpha-hydroxy-5beta-cholan-24-oic acid [extracellular] -> 2 Na+ [cytosol] + 7-Dehydrochenodeoxycholic acid; 7oxo-3alpha-hydroxy-5beta-cholan-24-oic acid [cytosol]
   Genes: SLC10A1 or SLC10A2
   Evidence: PMID 25210150, 26579438

486. 3-dehydro-lithocholic acid ABC bile acid transporter (MAR12157)
   ATP [cytosol] + H2O [cytosol] + 3-dehydro-Lithocholate [cytosol] -> ADP [cytosol] + H+ [cytosol] + Pi [cytosol] + 3-dehydro-Lithocholate [extracellular]
   Genes: ABCC2 or ABCB11 or ABCC3
   Evidence: PMID 25210150, 26579438

487. 3-dehydro-lithocholic acid transport via sodium cotransport (MAR12160)
   2 Na+ [extracellular] + 3-dehydro-Lithocholate [extracellular] -> 2 Na+ [cytosol] + 3-dehydro-Lithocholate [cytosol]
   Genes: SLC10A1 or SLC10A2
   Evidence: PMID 25210150, 26579438

488. 3-dehydro-deoxycholic acid ABC bile acid transporter (MAR12153)
   ATP [cytosol] + H2O [cytosol] + 3-dehydro-Deoxycholate [cytosol] -> ADP [cytosol] + H+ [cytosol] + Pi [cytosol] + 3-dehydro-Deoxycholate [extracellular]
   Genes: ABCC2 or ABCB11 or ABCC3
   Evidence: PMID 25210150, 26579438

489. 3-dehydro-deoxycholic acid transport via sodium cotransport (MAR12156)
   2 Na+ [extracellular] + 3-dehydro-Deoxycholate [extracellular] -> 2 Na+ [cytosol] + 3-dehydro-Deoxycholate [cytosol]
   Genes: SLC10A1 or SLC10A2
   Evidence: PMID 25210150, 26579438

490. 3-Dehydrocholic acid  ABC bile acid transporter (MAR12150)
   ATP [cytosol] + H2O [cytosol] + 3-Dehydrocholic acid; 3oxo-7alpha,12alpha-Dihydroxy-5beta-cholan-24-oic acid [cytosol] -> ADP [cytosol] + H+ [cytosol] + Pi [cytosol] + 3-Dehydrocholic acid; 3oxo-7alpha,12alpha-Dihydroxy-5beta-cholan-24-oic acid [extracellular]
   Genes: ABCC2 or ABCB11 or ABCC3 or ABCC4
   Evidence: PMID 25210150, 26579438, 23506869

491. 3-Dehydrocholic acid  transport via sodium cotransport (MAR12152)
   2 Na+ [extracellular] + 3-Dehydrocholic acid; 3oxo-7alpha,12alpha-Dihydroxy-5beta-cholan-24-oic acid [extracellular] -> 2 Na+ [cytosol] + 3-Dehydrocholic acid; 3oxo-7alpha,12alpha-Dihydroxy-5beta-cholan-24-oic acid [cytosol]
   Genes: SLC10A1 or SLC10A2
   Evidence: PMID 25210150, 26579438

492. 3-Dehydrochenodeoxycholic acid ABC bile acid transporter (MAR12147)
   ATP [cytosol] + H2O [cytosol] + 3-Dehydrochenodeoxychollyc acid; 7oxo-3alpha-hydroxy-5beta-cholan-24-oic acid [cytosol] -> ADP [cytosol] + H+ [cytosol] + Pi [cytosol] + 3-Dehydrochenodeoxychollyc acid; 7oxo-3alpha-hydroxy-5beta-cholan-24-oic acid [extracellular]
   Genes: ABCC2 or ABCB11 or ABCC3 or ABCC4
   Evidence: PMID 25210150, 26579438, 23506869

493. 3-Dehydrochenodeoxycholic acid transport via sodium cotransport (MAR12149)
   2 Na+ [extracellular] + 3-Dehydrochenodeoxychollyc acid; 7oxo-3alpha-hydroxy-5beta-cholan-24-oic acid [extracellular] -> 2 Na+ [cytosol] + 3-Dehydrochenodeoxychollyc acid; 7oxo-3alpha-hydroxy-5beta-cholan-24-oic acid [cytosol]
   Genes: SLC10A1 or SLC10A2
   Evidence: PMID 25210150, 26579438

494. MAR06055
   thyroxine [cytosol] <-> thyroxine [extracellular]
   Genes: SLCO4A1 or SLCO1B1 or SLCO1C1 or SLC16A2 or SLCO3A1
   Evidence: PMID 12883891, 12856180, 11023036, 1554704, 18021224, 4553030, 793184, 8725559, 8781017, 12739169

495. MAR06098
   HCO3- [cytosol] + triiodothyronine [extracellular] -> HCO3- [extracellular] + triiodothyronine [cytosol]
   Genes: SLCO1A2 or SLCO4A1 or SLCO1B3 or SLCO1B1 or SLCO1C1

496. MAR06056
   triiodothyronine [cytosol] <-> triiodothyronine [extracellular]
   Genes: SLC16A2
   Evidence: PMID 12883891, 12856180, 11023036, 1554704, 18021224, 4553030, 793184, 8725559, 8781017, 12739169

497. MAR06797
   triiodothyronine [cytosol] <-> triiodothyronine [endoplasmic reticulum]

498. MAR06101
   HCO3- [cytosol] + prostaglandin E2 [extracellular] -> HCO3- [extracellular] + prostaglandin E2 [cytosol]
   Genes: SLCO1A2 or SLCO4A1 or SLCO2A1 or SLCO3A1

499. MAR08935
   ATP [cytosol] + H2O [cytosol] + prostaglandin E2 [cytosol] -> ADP [cytosol] + H+ [cytosol] + Pi [cytosol] + prostaglandin E2 [extracellular]
   Genes: ABCC4

500. MAR06246
   prostaglandin E2 [extracellular] -> prostaglandin E2 [cytosol]
   Genes: SLC22A2 or SLC22A3 or SLCO2A1 or SLC22A1 or SLCO3A1
   Evidence: PMID 12883891, 12856180, 11023036, 1554704, 18021224, 4553030, 793184, 8725559, 8781017, 12739169

501. Transport of Prostaglandin E2, Endoplasmatic Reticulum (MAR11366), EC 6.2.1.2
   prostaglandin E2 [endoplasmic reticulum] <-> prostaglandin E2 [cytosol]

502. Transport of Prostaglandin E2, Mitochondrial (MAR11367)
   prostaglandin E2 [mitochondria] <-> prostaglandin E2 [cytosol]

503. MAR06532
   2 chloride [extracellular] + HCO3- [cytosol] -> 2 chloride [cytosol] + HCO3- [extracellular]
   Genes: SLC4A8 or SLC4A10 or SLC26A6

504. MAR06534
   chloride [extracellular] + 2 HCO3- [cytosol] -> chloride [cytosol] + 2 HCO3- [extracellular]
   Genes: SLC26A8 or SLC26A7 or SLC26A2 or SLC26A9

505. MAR07651
   estradiol-17beta 3-glucuronide [extracellular] + HCO3- [cytosol] -> estradiol-17beta 3-glucuronide [cytosol] + HCO3- [extracellular]
   Genes: SLCO1A2 or SLCO4A1 or SLCO1B3 or SLCO1B1 or SLCO1C1

506. MAR07650
   ATP [cytosol] + estradiol-17beta 3-glucuronide [cytosol] + H2O [cytosol] -> ADP [cytosol] + estradiol-17beta 3-glucuronide [extracellular] + H+ [cytosol] + Pi [cytosol]
   Genes: ABCC4

507. 17Beta-Estradiol 3-Glucosiduronic Acid Transport by ABCa8 (MAR09879)
   ATP [cytosol] + estradiol-17beta 3-glucuronide [extracellular] + H2O [cytosol] -> ADP [cytosol] + estradiol-17beta 3-glucuronide [cytosol] + H+ [cytosol] + Pi [cytosol]
   Genes: ABCA8

508. MAR07649
   estradiol-17beta 3-glucuronide [cytosol] <-> estradiol-17beta 3-glucuronide [endoplasmic reticulum]
   Genes: SLCO1A2 or SLCO4A1 or SLCO1B3 or SLCO1B1 or SLCO1C1

509. MAR07902
   2 HCO3- [cytosol] + oxalate [extracellular] -> 2 HCO3- [extracellular] + oxalate [cytosol]
   Genes: SLC26A3 or SLC26A1 or SLC26A2

510. MAR06531
   2 chloride [extracellular] + oxalate [cytosol] -> 2 chloride [cytosol] + oxalate [extracellular]
   Genes: SLC26A6

511. MAR08736
   oxalate [cytosol] + 2 sulfate [extracellular] -> oxalate [extracellular] + 2 sulfate [cytosol]
   Genes: SLC26A6

512. MAR06530
   chloride [extracellular] + 2 sulfate [cytosol] -> chloride [cytosol] + 2 sulfate [extracellular]
   Genes: SLC26A6

513. MAR07699
   2 Na+ [extracellular] + sulfate [extracellular] -> 2 Na+ [cytosol] + sulfate [cytosol]
   Genes: SLC13A1 or SLC13A4

514. MAR04863
   succinate [cytosol] + sulfate [mitochondria] <-> succinate [mitochondria] + sulfate [cytosol]
   Genes: SLC25A10
   Evidence: PMID 14598172, 10585886, 4424886, 4441366, 5099217, 8329439

515. MAR04864
   succinate [cytosol] + sulfite [mitochondria] <-> succinate [mitochondria] + sulfite [cytosol]
   Genes: SLC25A10
   Evidence: PMID 14598172, 10585886, 4424886, 4441366, 5099217, 8329439

516. MAR03951
   Na+ [cytosol] + sulfite [cytosol] <-> Na+ [extracellular] + sulfite [extracellular]

517. Transport of Methylmalonate, Antiport with Sulphite (MAR10363)
   methylmalonate [cytosol] + sulfite [extracellular] <-> sulfite [cytosol] + methylmalonate [extracellular]
   Evidence: PMID 18213522

518. Transport of Methylmalonate, Antiport with Sulphate (MAR10364)
   methylmalonate [cytosol] + sulfate [extracellular] <-> sulfate [cytosol] + methylmalonate [extracellular]
   Evidence: PMID 18213522

519. Transport of Methylmalonate, Antiport with Thio-Sulphate (MAR10365)
   methylmalonate [cytosol] + thiosulfate [extracellular] <-> thiosulfate [cytosol] + methylmalonate [extracellular]
   Evidence: PMID 18213522

520. Transport of Methylmalonate, Antiport with Phsophate (MAR10366)
   methylmalonate [cytosol] + Pi [extracellular] <-> Pi [cytosol] + methylmalonate [extracellular]
   Evidence: PMID 18213522

521. MAR06522
   malate [cytosol] + thiosulfate [mitochondria] <-> malate [mitochondria] + thiosulfate [cytosol]
   Genes: SLC25A10

522. MAR03949
   malate [mitochondria] + OAA [cytosol] -> malate [cytosol] + OAA [mitochondria]

523. MAR04865
   malate [cytosol] + Pi [mitochondria] -> malate [mitochondria] + Pi [cytosol]
   Genes: SLC25A10
   Evidence: PMID 14598172, 10585886, 4424886, 4441366, 5099217, 8329439

524. MAR04867
   malate [cytosol] + sulfate [mitochondria] <-> malate [mitochondria] + sulfate [cytosol]
   Genes: SLC25A10
   Evidence: PMID 14598172, 10585886, 4424886, 4441366, 5099217, 8329439

525. MAR04868
   malate [cytosol] + sulfite [mitochondria] <-> malate [mitochondria] + sulfite [cytosol]
   Genes: SLC25A10
   Evidence: PMID 14598172, 10585886, 4424886, 4441366, 5099217, 8329439

526. sulfite:ferricytochrome-c oxidoreductase (MAR04184), EC 1.8.2.1
   2 ferricytochrome C [mitochondria] + H2O [cytosol] + sulfite [cytosol] -> 2 ferrocytochrome C [mitochondria] + 2 H+ [cytosol] + sulfate [cytosol]
   Genes: SUOX
   Evidence: PMID 17459792

527. MAR04871
   malonate [cytosol] + sulfate [mitochondria] <-> malonate [mitochondria] + sulfate [cytosol]
   Genes: SLC25A10
   Evidence: PMID 14598172, 10585886, 4424886, 4441366, 5099217, 8329439

528. MAR04872
   malonate [cytosol] + sulfite [mitochondria] <-> malonate [mitochondria] + sulfite [cytosol]
   Genes: SLC25A10
   Evidence: PMID 14598172, 10585886, 4424886, 4441366, 5099217, 8329439

529. MAR07770
   sulfate [cytosol] <-> sulfate [lysosome]

530. MAR09626
   sulfate [endoplasmic reticulum] <-> sulfate [cytosol]

531. Active Transport (MAR02304), EC 4.1.3.6
   ATP [cytosol] + H2O [cytosol] + sulfate [cytosol] -> ADP [cytosol] + H+ [cytosol] + Pi [cytosol] + sulfate [extracellular]
   Evidence: PMID 15297262

532. MAR07700
   3 Na+ [extracellular] + sulfate [extracellular] -> 3 Na+ [cytosol] + sulfate [cytosol]
   Genes: SLC13A1

533. Transport of 5-Hydroxyindoleacetate (MAR09059)
   sulfate [cytosol] + 5-hydroxyindoleacetate [extracellular] <-> 5-hydroxyindoleacetate [cytosol] + sulfate [extracellular]
   Genes: SLC4A1

534. MAR09590
   2 H+ [extracellular] + sulfate [extracellular] -> 2 H+ [cytosol] + sulfate [cytosol]
   Genes: SLC26A1 or SLC26A2

535. Transport of Quinolinic Acid (MAR09819)
   sulfate [cytosol] + quinolinate [extracellular] <-> quinolinate [cytosol] + sulfate [extracellular]
   Genes: SLC22A6

536. Folate Transport by Oats (MAR09884)
   folate [extracellular] + sulfate [cytosol] <-> folate [cytosol] + sulfate [extracellular]
   Genes: SLC22A7 or SLC22A8 or SLC22A11

537. Transport Reaction for Malate (MAR08980)
   malate [peroxisome] <-> malate [cytosol]
   Evidence: PMID 17173541

538. Transport of L-Malate (MAR09030)
   malate [extracellular] <-> malate [cytosol]

539. MAR06331
   oxalate [cytosol] + Pi [mitochondria] -> oxalate [mitochondria] + Pi [cytosol]
   Genes: SLC25A10
   Evidence: PMID 14598172, 10585886, 4424886, 4441366, 5099217, 8329439

540. MAR08076
   2 HCO3- [cytosol] + Na+ [cytosol] -> 2 HCO3- [extracellular] + Na+ [extracellular]
   Genes: SLC4A7 or SLC4A4 or SLC4A9 or SLC4A5

541. MAR08077
   3 HCO3- [cytosol] + Na+ [cytosol] -> 3 HCO3- [extracellular] + Na+ [extracellular]
   Genes: SLC4A7 or SLC4A4 or SLC4A9 or SLC4A5

542. MAR08551
   HCO3- [cytosol] + leukotriene C4 [extracellular] -> HCO3- [extracellular] + leukotriene C4 [cytosol]
   Genes: SLCO1B3 or SLCO1B1

543. MAR01082
   leukotriene C4 [cytosol] -> leukotriene C4 [extracellular]
   Genes: ABCC1
   Evidence: PMID 2753893, 10064732

544. Leukotriene Transport by ABCa8 (MAR09893)
   ATP [cytosol] + H2O [cytosol] + leukotriene C4 [extracellular] -> ADP [cytosol] + H+ [cytosol] + leukotriene C4 [cytosol] + Pi [cytosol]
   Genes: ABCA8

545. MAR08635
   bilirubin [extracellular] + HCO3- [cytosol] -> bilirubin [cytosol] + HCO3- [extracellular]
   Genes: SLCO1B1

546. MAR08879
   glycocholate [extracellular] + HCO3- [cytosol] -> glycocholate [cytosol] + HCO3- [extracellular]
   Genes: SLCO1A2 or SLCO1B3 or SLCO1B1

547. MAR01852
   glycocholate [cytosol] + lepidimoide [cytosol] <-> glycocholate [extracellular] + lepidimoide [extracellular]
   Genes: SLC10A1
   Evidence: PMID 15975683

548. Bile Acid Intracellular Transport (MAR01354), EC 2.4.1.88
   glycocholate [extracellular] <-> glycocholate [cytosol]

549. Bile Acid Intracellular Transport (MAR01368)
   glycocholate [peroxisome] <-> glycocholate [cytosol]

550. MAR01859
   glycochenodeoxycholate [cytosol] + lepidimoide [cytosol] <-> glycochenodeoxycholate [extracellular] + lepidimoide [extracellular]

551. Bile Acid Intracellular Transport (MAR00219), EC 1.14.19.1
   glycochenodeoxycholate [extracellular] <-> glycochenodeoxycholate [cytosol]

552. Bile Acid Intracellular Transport (MAR00220), EC 1.14.19.1
   glycochenodeoxycholate [peroxisome] <-> glycochenodeoxycholate [cytosol]

553. MAR08932
   HCO3- [cytosol] + prostaglandin D2 [extracellular] -> HCO3- [extracellular] + prostaglandin D2 [cytosol]
   Genes: SLCO2A1

554. MAR01331
   prostaglandin D2 [cytosol] <-> prostaglandin D2 [endoplasmic reticulum]

555. MAR08933
   HCO3- [cytosol] + prostaglandin E1 [extracellular] -> HCO3- [extracellular] + prostaglandin E1 [cytosol]
   Genes: SLCO2A1

556. MAR08934
   ATP [cytosol] + H2O [cytosol] + prostaglandin E1 [cytosol] -> ADP [cytosol] + H+ [cytosol] + Pi [cytosol] + prostaglandin E1 [extracellular]
   Genes: ABCC4

557. MAR06268
   prostaglandin E1 [extracellular] -> prostaglandin E1 [cytosol]
   Genes: SLCO2A1 or SLCO3A1
   Evidence: PMID 12883891, 12856180, 11023036, 1554704, 18021224, 4553030, 793184, 8725559, 8781017, 12739169

558. MAR08936
   HCO3- [cytosol] + prostaglandin H2 [extracellular] -> HCO3- [extracellular] + prostaglandin H2 [cytosol]
   Genes: SLCO2A1

559. MAR06273
   prostaglandin H2 [cytosol] <-> prostaglandin H2 [extracellular]
   Genes: SLC22A10
   Evidence: PMID 12883891, 12856180, 11023036, 1554704, 18021224, 4553030, 793184, 8725559, 8781017, 12739169

560. MAR01311
   prostaglandin H2 [cytosol] <-> prostaglandin H2 [endoplasmic reticulum]

561. MAR08937
   HCO3- [cytosol] + prostaglandin I2 [extracellular] -> HCO3- [extracellular] + prostaglandin I2 [cytosol]

562. MAR06274
   prostaglandin I2 [cytosol] <-> prostaglandin I2 [extracellular]
   Genes: SLC22A10
   Evidence: PMID 12883891, 12856180, 11023036, 1554704, 18021224, 4553030, 793184, 8725559, 8781017, 12739169

563. MAR01309
   prostaglandin I2 [cytosol] <-> prostaglandin I2 [endoplasmic reticulum]

564. Formation of Prostaglandin I2 (MAR10395)
   prostaglandin I2 <-> 15-Keto-Prostaglandin F2A  (cytosol)
   Evidence: PMID 21962087

565. Transport of 15-Keto-Prostaglandin F2A, Lactate Antiport (MAR09964), EC 3.1.1.4
   L-lactate [extracellular] + 15-Keto-Prostaglandin F2A [cytosol] <-> L-lactate [cytosol] + 15-Keto-Prostaglandin F2A [extracellular]
   Evidence: PMID 11997326

566. MAR05998
   H+ [extracellular] + L-lactate [extracellular] <-> H+ [cytosol] + L-lactate [cytosol]
   Genes: SLC16A8 or SLC16A6 or SLC16A7 or SLC16A3 or SLC16A1 or SLC16A4 or SLC16A5
   Evidence: PMID 12739169, 18305372, 11101640, 23935841, 31719150

567. MAR06018
   L-lactate [cytosol] + pyruvate [extracellular] <-> L-lactate [extracellular] + pyruvate [cytosol]
   Genes: SLC16A8 or SLC16A6 or SLC16A7 or SLC16A3 or SLC16A1 or SLC16A4 or SLC16A5
   Evidence: PMID 12739169

568. MAR06033
   acetate [extracellular] + L-lactate [cytosol] <-> acetate [cytosol] + L-lactate [extracellular]
   Genes: SLC16A8 or SLC16A6 or SLC16A7 or SLC16A3 or SLC16A1 or SLC16A4 or SLC16A5
   Evidence: PMID 12739169

569. MAR06015
   acetate [cytosol] + pyruvate [extracellular] <-> acetate [extracellular] + pyruvate [cytosol]
   Genes: SLC16A8 or SLC16A6 or SLC16A7 or SLC16A3 or SLC16A1 or SLC16A4 or SLC16A5
   Evidence: PMID 12739169

570. MAR04935
   acetate [extracellular] + H+ [extracellular] -> acetate [cytosol] + H+ [cytosol]
   Genes: SLC16A8 or SLC16A6 or SLC16A7 or SLC16A3 or SLC16A1 or SLC16A4 or SLC16A5
   Evidence: PMID 12107270, 12739169, 12829793, 17173541, 17245649, 18305372, 18375207, 8476015, 8557697, 9651205, 9786900

571. MAR06031
   acetate [cytosol] + formate [extracellular] <-> acetate [extracellular] + formate [cytosol]
   Genes: SLC16A8 or SLC16A6 or SLC16A7 or SLC16A3 or SLC16A1 or SLC16A4 or SLC16A5
   Evidence: PMID 12739169

572. MAR06032
   acetate [cytosol] + propanoate [extracellular] <-> acetate [extracellular] + propanoate [cytosol]
   Genes: SLC16A8 or SLC16A6 or SLC16A7 or SLC16A3 or SLC16A1 or SLC16A4 or SLC16A5
   Evidence: PMID 12739169

573. MAR06034
   acetate [cytosol] + butyrate [extracellular] <-> acetate [extracellular] + butyrate [cytosol]
   Genes: SLC16A8 or SLC16A6 or SLC16A7 or SLC16A3 or SLC16A1 or SLC16A4 or SLC16A5
   Evidence: PMID 12739169

574. MAR06035
   acetate [cytosol] + retinoate [extracellular] <-> acetate [extracellular] + retinoate [cytosol]
   Genes: SLC16A8 or SLC16A6 or SLC16A7 or SLC16A3 or SLC16A1 or SLC16A4 or SLC16A5
   Evidence: PMID 12739169

575. MAR06020
   pyruvate [cytosol] + retinoate [extracellular] <-> pyruvate [extracellular] + retinoate [cytosol]
   Genes: SLC16A8 or SLC16A6 or SLC16A7 or SLC16A3 or SLC16A1 or SLC16A4 or SLC16A5
   Evidence: PMID 12739169

576. MAR04928
   H+ [extracellular] + pyruvate [extracellular] -> H+ [cytosol] + pyruvate [cytosol]
   Genes: SLC16A8 or SLC16A6 or SLC16A7 or SLC16A3 or SLC16A1 or SLC16A4 or SLC16A5
   Evidence: PMID 12739169, 18305372

577. MAR06016
   formate [cytosol] + pyruvate [extracellular] <-> formate [extracellular] + pyruvate [cytosol]
   Genes: SLC16A8 or SLC16A6 or SLC16A7 or SLC16A3 or SLC16A1 or SLC16A4 or SLC16A5
   Evidence: PMID 12739169

578. MAR06037
   formate [cytosol] + propanoate [extracellular] <-> formate [extracellular] + propanoate [cytosol]
   Genes: SLC16A8 or SLC16A6 or SLC16A7 or SLC16A3 or SLC16A1 or SLC16A4 or SLC16A5
   Evidence: PMID 12739169

579. MAR06038
   formate [extracellular] + L-lactate [cytosol] <-> formate [cytosol] + L-lactate [extracellular]
   Genes: SLC16A8 or SLC16A6 or SLC16A7 or SLC16A3 or SLC16A1 or SLC16A4 or SLC16A5
   Evidence: PMID 12739169

580. MAR06039
   butyrate [cytosol] + formate [extracellular] <-> butyrate [extracellular] + formate [cytosol]
   Genes: SLC16A8 or SLC16A6 or SLC16A7 or SLC16A3 or SLC16A1 or SLC16A4 or SLC16A5
   Evidence: PMID 12739169

581. MAR06043
   butyrate [cytosol] + propanoate [extracellular] <-> butyrate [extracellular] + propanoate [cytosol]
   Genes: SLC16A8 or SLC16A6 or SLC16A7 or SLC16A3 or SLC16A1 or SLC16A4 or SLC16A5
   Evidence: PMID 12739169

582. MAR06048
   butyrate [extracellular] + L-lactate [cytosol] <-> butyrate [cytosol] + L-lactate [extracellular]
   Genes: SLC16A8 or SLC16A6 or SLC16A7 or SLC16A3 or SLC16A1 or SLC16A4 or SLC16A5
   Evidence: PMID 12739169

583. MAR06051
   butyrate [cytosol] + retinoate [extracellular] <-> butyrate [extracellular] + retinoate [cytosol]
   Genes: SLC16A8 or SLC16A6 or SLC16A7 or SLC16A3 or SLC16A1 or SLC16A4 or SLC16A5
   Evidence: PMID 12739169

584. Butyrate Transport by Smct1 (MAR09874)
   butyrate [extracellular] + Na+ [extracellular] <-> butyrate [cytosol] + Na+ [cytosol]
   Genes: SLC5A8

585. Butyrate Mitochondrial Transport via Proton Symport, Reversible (MAR00097)
   butyrate [cytosol] + H+ [cytosol] <-> H+ [mitochondria] + butyrate [mitochondria]
   Genes: SLC16A1

586. Butyrate Transport via Proton Symport, Reversible (MAR11396)
   butyrate [extracellular] + H+ [extracellular] <-> butyrate [cytosol] + H+ [cytosol]
   Genes: SLC16A1
   Evidence: PMID 10510291, 11827462, 12739169, 7835905, 8476015, 9508842, 9649795, 9824713

587. MAR06040
   formate [cytosol] + retinoate [extracellular] <-> formate [extracellular] + retinoate [cytosol]
   Genes: SLC16A8 or SLC16A6 or SLC16A7 or SLC16A3 or SLC16A1 or SLC16A4 or SLC16A5
   Evidence: PMID 12739169

588. MAR06044
   propanoate [cytosol] + retinoate [extracellular] <-> propanoate [extracellular] + retinoate [cytosol]
   Genes: SLC16A8 or SLC16A6 or SLC16A7 or SLC16A3 or SLC16A1 or SLC16A4 or SLC16A5
   Evidence: PMID 12739169

589. MAR06017
   propanoate [cytosol] + pyruvate [extracellular] <-> propanoate [extracellular] + pyruvate [cytosol]
   Genes: SLC16A8 or SLC16A6 or SLC16A7 or SLC16A3 or SLC16A1 or SLC16A4 or SLC16A5
   Evidence: PMID 12739169

590. MAR06042
   L-lactate [cytosol] + propanoate [extracellular] <-> L-lactate [extracellular] + propanoate [cytosol]
   Genes: SLC16A8 or SLC16A6 or SLC16A7 or SLC16A3 or SLC16A1 or SLC16A4 or SLC16A5
   Evidence: PMID 12739169

591. MAR06049
   L-lactate [cytosol] + retinoate [extracellular] <-> L-lactate [extracellular] + retinoate [cytosol]
   Genes: SLC16A8 or SLC16A6 or SLC16A7 or SLC16A3 or SLC16A1 or SLC16A4 or SLC16A5
   Evidence: PMID 12739169

592. MAR08515
   L-lactate [extracellular] + Na+ [extracellular] -> L-lactate [cytosol] + Na+ [cytosol]
   Genes: SLC5A8

593. MAR09622
   L-lactate [cytosol] + urate [extracellular] -> L-lactate [extracellular] + urate [cytosol]
   Genes: SLC22A12

594. Transport of Prostaglandin A2, Lactate Antiport (MAR10022)
   L-lactate [extracellular] + prostaglandin A2 [cytosol] <-> L-lactate [cytosol] + prostaglandin A2 [extracellular]
   Evidence: PMID 11997326

595. MAR05411
   H+ [cytosol] + L-lactate [cytosol] <-> H+ [mitochondria] + L-lactate [mitochondria]
   Genes: SLC16A1
   Evidence: PMID 12811560, 18305372

596. MAR03007
   H+ [cytosol] + L-lactate [cytosol] <-> H+ [peroxisome] + L-lactate [peroxisome]
   Genes: SLC16A1
   Evidence: PMID 12739169, 18305372

597. Lactate Transport (MAR08977)
   L-lactate [peroxisome] -> L-lactate [cytosol]
   Evidence: PMID 17173541

598. Transport of L-Lactate via Diffusion, Mitochondrial (MAR01485), EC 2.3.1.21
   L-lactate [cytosol] -> L-lactate [mitochondria]
   Genes: AQP9
   Evidence: PMID 12096044, 16126913, 9733774

599. Transport of Prostaglandin J2, Lactate Antiport (MAR10134)
   L-lactate [extracellular] + prostaglandin J2 [cytosol] <-> L-lactate [cytosol] + prostaglandin J2 [extracellular]
   Evidence: PMID 11997326

600. Transport of Prostaglandin E3, Lactate Antiport (MAR10138)
   L-lactate [extracellular] + prostaglandin E3 [cytosol] <-> L-lactate [cytosol] + prostaglandin E3 [extracellular]
   Evidence: PMID 11997326

601. Transport of 6-Oxo-Prostaglandin F1Alpha, Lactate Antiport (MAR10152)
   6-oxo-prostaglandin F1alpha [cytosol] + L-lactate [extracellular] <-> L-lactate [cytosol] + 6-oxo-prostaglandin F1alpha [extracellular]
   Evidence: PMID 11997326

602. Transport of 15-Deoxy-Pgd2, Antiport with Lactate (MAR10168)
   15-deoxy-PGD2 [cytosol] + L-lactate [extracellular] <-> L-lactate [cytosol] + 15-deoxy-PGD2 [extracellular]
   Evidence: PMID 11997326

603. MAR06269
   prostaglandin E3 [cytosol] <-> prostaglandin E3 [extracellular]
   Evidence: PMID 12883891, 12856180, 11023036, 1554704, 18021224, 4553030, 793184, 8725559, 8781017, 12739169

604. Transport of Prostaglandin J2, Diffusion (MAR10135)
   prostaglandin J2 [cytosol] <-> prostaglandin J2 [extracellular]

605. MAR06260
   prostaglandin A2 [cytosol] <-> prostaglandin A2 [extracellular]
   Evidence: PMID 12883891, 12856180, 11023036, 1554704, 18021224, 4553030, 793184, 8725559, 8781017, 12739169

606. MAR05446
   ATP [cytosol] + H2O [cytosol] + urate [cytosol] -> ADP [cytosol] + H+ [cytosol] + Pi [cytosol] + urate [extracellular]
   Genes: ABCC4
   Evidence: PMID 16586096

607. MAR09198
   urate [extracellular] -> urate [cytosol]
   Genes: SLC2A9

608. MAR08721
   retinoate [cytosol] <-> retinoate [extracellular]

609. MAR08722
   retinoate [cytosol] -> retinoate [endoplasmic reticulum]

610. Retinoate Transport, Nuclear (MAR01686), EC 1.5.1.12
   retinoate [cytosol] <-> retinoate [nucleus]
   Evidence: PMID 1503811

611. Propionate Transport, Diffusion (MAR01641)
   propanoate [cytosol] -> propanoate [mitochondria]
   Evidence: PMID 8135845

612. Propionate Transport by Smct1 (MAR09900)
   Na+ [extracellular] + propanoate [extracellular] <-> Na+ [cytosol] + propanoate [cytosol]
   Genes: SLC5A8

613. Propionate Transport, Diffusion (MAR01640)
   propanoate [extracellular] -> propanoate [cytosol]
   Evidence: PMID 8135845

614. MAR04926
   H+ [cytosol] + pyruvate [cytosol] -> H+ [mitochondria] + pyruvate [mitochondria]
   Genes: (MPC1 and MPC2) or (MPC1L and MPC2)
   Evidence: PMID 22628558, 27317664

615. MAR05426
   acetoacetate [cytosol] + pyruvate [mitochondria] <-> acetoacetate [mitochondria] + pyruvate [cytosol]

616. MAR04930
   H+ [cytosol] + pyruvate [cytosol] <-> H+ [peroxisome] + pyruvate [peroxisome]
   Genes: SLC16A8 or SLC16A6 or SLC16A7 or SLC16A3 or SLC16A1 or SLC16A4 or SLC16A5
   Evidence: PMID 12739169, 18305372

617. Pyruvate Transport by Smct1 (MAR09902)
   Na+ [extracellular] + pyruvate [extracellular] <-> Na+ [cytosol] + pyruvate [cytosol]
   Genes: SLC5A8

618. MAR06529
   chloride [extracellular] + 2 formate [cytosol] -> chloride [cytosol] + 2 formate [extracellular]
   Genes: SLC26A4

619. MAR08670
   2 chloride [extracellular] + formate [cytosol] -> 2 chloride [cytosol] + formate [extracellular]
   Genes: SLC26A6

620. MAR04944
   formate [cytosol] <-> formate [mitochondria]
   Genes: SLC19A1
   Evidence: PMID 11300510, 16171773, 18288723, 3768436, 911815

621. MAR08871
   formate [cytosol] <-> formate [nucleus]

622. MAR04942
   formate [cytosol] <-> formate [endoplasmic reticulum]
   Genes: SLC19A1
   Evidence: PMID 11300510, 16171773, 18288723, 3768436, 911815

623. MAR05292
   acetate [cytosol] <-> acetate [mitochondria]
   Genes: SLC16A12 or SLC16A9 or SLC16A13
   Evidence: PMID 11004451, 911815

624. Acetate Mitochondrial Transport via Proton Symport (MAR00061), EC 2.1.1.4
   acetate [cytosol] + H+ [cytosol] <-> acetate [mitochondria] + H+ [mitochondria]
   Evidence: PMID 10198029, 15755952

625. MAR09679
   acetate [peroxisome] <-> acetate [cytosol]

626. MAR08496
   acetate [cytosol] <-> acetate [Golgi apparatus]
   Genes: SLC16A12 or SLC16A9 or SLC16A13

627. Free Diffusion (MAR02225)
   HCO3- [cytosol] <-> HCO3- [mitochondria]
   Evidence: PMID 911815

628. Transport by OATP1B Carriers into Extracellular Space (MAR11797)
   coproporphyrin I [extracellular] + HCO3- [cytosol] -> coproporphyrin I [cytosol] + HCO3- [extracellular]
   Genes: SLCO1B3 or SLCO1B1
   Evidence: PMID 26383540

629. MAR09649
   coproporphyrin I [cytosol] <-> coproporphyrin I [extracellular]

630. Transport by Atb Binding Cassette Transporter ABCc2 into Extracellular Space (MAR11776), EC 3.6.3.44
   ATP [cytosol] + coproporphyrin I [cytosol] + H2O [cytosol] -> ADP [cytosol] + coproporphyrin I [extracellular] + H+ [cytosol] + Pi [cytosol]
   Genes: ABCC2
   Evidence: PMID 19656454

631. Transport by OATP1B Carriers into Extracellular Space (MAR11798), EC 3.6.3.44
   coproporphyrin III [extracellular] + HCO3- [cytosol] -> coproporphyrin III [cytosol] + HCO3- [extracellular]
   Genes: SLCO1B3 or SLCO1B1 or SLCO2B1
   Evidence: PMID 26383540

632. MAR09650
   coproporphyrin III [cytosol] <-> coproporphyrin III [extracellular]

633. Transport by Atb Binding Cassette Transporter ABCc2 into Extracellular Space (MAR11799)
   ATP [cytosol] + coproporphyrin III [cytosol] + H2O [cytosol] -> ADP [cytosol] + coproporphyrin III [extracellular] + H+ [cytosol] + Pi [cytosol]
   Genes: ABCC2 or ABCB6
   Evidence: PMID 19656454, 25573285

634. MAR07903
   malonate [cytosol] <-> malonate [extracellular]

635. MAR04862
   Pi [mitochondria] + succinate [cytosol] -> Pi [cytosol] + succinate [mitochondria]
   Genes: SLC25A10
   Evidence: PMID 14598172, 10585886, 4424886, 4441366, 5099217, 8329439

636. MAR06987
   succinate [cytosol] <-> succinate [peroxisome]

637. Indoxyl Sulfate Transport into the Kidney via Oat1 (Slc22A6) (MAR10464)
   AKG [cytosol] + Indoxyl Sulfate [extracellular] -> AKG [extracellular] + Indoxyl Sulfate [cytosol]
   Genes: SLC22A6
   Evidence: PMID 21476605, 21343587, 21303967

638. Transport of 2-Hydroxy-Glutarate, Extracellular, Antiport (MAR11731)
   AKG [extracellular] + 2-Hydroxy-Glutarate [cytosol] <-> AKG [cytosol] + 2-Hydroxy-Glutarate [extracellular]
   Genes: SLC22A8

639. Transport of Glutarate, Extracellular, Antiport (MAR11734)
   AKG [extracellular] + Glutarate [cytosol] <-> AKG [cytosol] + Glutarate [extracellular]
   Genes: SLC22A8

640. Transport by Oat1/Oat3 into Extracellular Space (MAR11811)
   AKG [cytosol] + 5-hydroxytryptophol [extracellular] <-> 5-hydroxytryptophol [cytosol] + AKG [extracellular]
   Genes: SLC22A8 or SLC22A6
   Evidence: PMID 14737013

641. MAR04738
   2-aminoadipate 6-semialdehyde [cytosol] + L-2-aminoadipate [mitochondria] <-> 2-aminoadipate 6-semialdehyde [mitochondria] + L-2-aminoadipate [cytosol]

642. Transport of L-2-Aminoadipate (MAR09832)
   L-2-aminoadipate [extracellular] <-> L-2-aminoadipate [cytosol]

643. MAR04977
   acetoacetate [cytosol] + H+ [cytosol] -> acetoacetate [mitochondria] + H+ [mitochondria]
   Genes: SLC16A1
   Evidence: PMID 12739169, 18305372

644. Acetoacetate Intracellular Transport Unknown Mechanism (MAR00056), EC 2.3.1.16
   acetoacetate [cytosol] <-> acetoacetate [peroxisome]

645. MAR05016
   (R)-3-hydroxybutanoate [cytosol] + H+ [cytosol] -> (R)-3-hydroxybutanoate [mitochondria] + H+ [mitochondria]
   Genes: SLC16A1
   Evidence: PMID 12739169, 18305372